One subsystem of ecMouseGEM (ecModels, model), a genome-scale metabolic model of an organism that the file does not name: 534 reactions and 90 genes (part 2 of 3).

206. 3-dehydrocholic acid formation (No1)
   cholate + H+ + NADPH + O2 + 0.00010808 prot_Q64464 -> 2 H2O + NADP+ + 3-Dehydrocholic acid; 3oxo-7alpha,12alpha-Dihydroxy-5beta-cholan-24-oic acid  (cytosol)
   Genes: Cyp3a13

207. UDP-Glucuronosyltransferase (UGT) cytosolic (cholic acid) (No1)
   cholate + UDP-glucuronate + 0.0034722 prot_Q80X89 -> UDP + Cholic acid-24glucuronide, CA-24G  (cytosol)
   Genes: Ugt2a1

208. (arm)
   3alpha,7alpha-dihydroxy-5beta-cholestanate + ATP + CoA -> pmet_MA-R01699  (endoplasmic reticulum)
   Genes: Slc27a2 or Slc27a5

209. (No1)
   4.6296e-05 prot_O35488 [cytosol] + pmet_MA-R01699 [endoplasmic reticulum] -> 25(R)DHCA-CoA [endoplasmic reticulum] + AMP [endoplasmic reticulum] + PPi [endoplasmic reticulum]
   Genes: Slc27a2

210. Alpha-Methylacyl Coenzyme A Racemase (Reductase) (No1)
   25(R)DHCA-CoA [endoplasmic reticulum] + 0.5 O2 [endoplasmic reticulum] + 4.5612e-06 prot_O09174 [cytosol] -> H2O [endoplasmic reticulum] + 3alpha,7alpha-dihydroxy-5beta-cholest-24-enoyl-CoA [endoplasmic reticulum]
   Genes: Amacr

211. (No2)
   4.6296e-05 prot_Q4LDG0 [cytosol] + pmet_MA-R01699 [endoplasmic reticulum] -> 25(R)DHCA-CoA [endoplasmic reticulum] + AMP [endoplasmic reticulum] + PPi [endoplasmic reticulum]
   Genes: Slc27a5

212. (arm)
   3alpha,7alpha-dihydroxy-5beta-cholestanate + ATP + CoA -> pmet_MA-R01700  (peroxisome)
   Genes: Slc27a2 or Slc27a5

213. (No1)
   4.6296e-05 prot_O35488 [cytosol] + pmet_MA-R01700 [peroxisome] -> 25(R)DHCA-CoA [peroxisome] + AMP [peroxisome] + PPi [peroxisome]
   Genes: Slc27a2

214. (No1)
   25(R)DHCA-CoA [peroxisome] + 4.5612e-06 prot_O09174 [cytosol] -> 25(S)DHCA-CoA [peroxisome]
   Genes: Amacr

215. (No1)
   25(S)DHCA-CoA [peroxisome] + O2 [peroxisome] + 0.00095785 prot_Q9QXD1 [cytosol] -> 3alpha,7alpha-dihydroxy-5beta-cholest-24-enoyl-CoA [peroxisome] + H2O2 [peroxisome]
   Genes: Acox2

216. (arm)
   3alpha,7alpha-dihydroxy-5beta-cholest-24-enoyl-CoA + H2O -> pmet_MA-R01706  (peroxisome)
   Genes: (Acaa1a and Ehhadh and Hsd17b4) or (Acaa1b and Ehhadh and Hsd17b4)

217. (No1)
   4.9017e-08 prot_Q9DBM2 [cytosol] + 4.9017e-08 prot_P51660 [cytosol] + 4.9017e-08 prot_Q921H8 [cytosol] + pmet_MA-R01706 [peroxisome] -> (24R,25R)3alpha,7alpha,24-trihydroxy-5beta-cholestanoyl-CoA [peroxisome]
   Genes: Acaa1a and Ehhadh and Hsd17b4

218. (arm)
   (24R,25R)3alpha,7alpha,24-trihydroxy-5beta-cholestanoyl-CoA + NAD+ -> pmet_MA-R01708  (peroxisome)
   Genes: (Acaa1a and Ehhadh and Hsd17b4) or (Acaa1b and Ehhadh and Hsd17b4)

219. (No1)
   1.5288e-07 prot_Q9DBM2 [cytosol] + 1.5288e-07 prot_P51660 [cytosol] + 1.5288e-07 prot_Q921H8 [cytosol] + pmet_MA-R01708 [peroxisome] -> 3alpha,7alpha-dihydroxy-24-oxo-5beta-cholestanoyl coa [peroxisome] + H+ [peroxisome] + NADH [peroxisome]
   Genes: Acaa1a and Ehhadh and Hsd17b4

220. (arm)
   3alpha,7alpha-dihydroxy-24-oxo-5beta-cholestanoyl coa + CoA -> pmet_MA-R01710  (peroxisome)
   Genes: Acaa1a or Acaa1b or Myo5b or Scp2

221. (No1)
   1.8769e-05 prot_Q921H8 [cytosol] + pmet_MA-R01710 [peroxisome] -> chenodeoxycholoyl-CoA [peroxisome] + propanoyl-CoA [peroxisome]
   Genes: Acaa1a

222. (arm)
   chenodeoxycholoyl-CoA + H2O -> pmet_MA-R01716  (peroxisome)
   Genes: Acot1 or Acot2 or Acot3 or Acot4 or Acot6 or Acot7 or Baat

223. (No1)
   6.1728e-07 prot_O55137 [cytosol] + pmet_MA-R01716 [peroxisome] -> chenodiol [peroxisome] + CoA [peroxisome] + H+ [peroxisome]
   Genes: Acot1

224. (No2)
   6.1728e-07 prot_Q9QYR9 [cytosol] + pmet_MA-R01716 [peroxisome] -> chenodiol [peroxisome] + CoA [peroxisome] + H+ [peroxisome]
   Genes: Acot2

225. (No3)
   6.1728e-07 prot_Q9QYR7 [cytosol] + pmet_MA-R01716 [peroxisome] -> chenodiol [peroxisome] + CoA [peroxisome] + H+ [peroxisome]
   Genes: Acot3

226. (No4)
   6.1728e-07 prot_Q8BWN8 [cytosol] + pmet_MA-R01716 [peroxisome] -> chenodiol [peroxisome] + CoA [peroxisome] + H+ [peroxisome]
   Genes: Acot4

227. (No5)
   6.1728e-07 prot_Q32Q92 [cytosol] + pmet_MA-R01716 [peroxisome] -> chenodiol [peroxisome] + CoA [peroxisome] + H+ [peroxisome]
   Genes: Acot6

228. (No6)
   6.1728e-07 prot_Q91V12 [cytosol] + pmet_MA-R01716 [peroxisome] -> chenodiol [peroxisome] + CoA [peroxisome] + H+ [peroxisome]
   Genes: Acot7

229. (No7)
   6.1728e-07 prot_Q91X34 [cytosol] + pmet_MA-R01716 [peroxisome] -> chenodiol [peroxisome] + CoA [peroxisome] + H+ [peroxisome]
   Genes: Baat

230. (No1)
   chenodeoxycholoyl-CoA [peroxisome] + taurine [peroxisome] + 6.1728e-07 prot_Q91X34 [cytosol] -> CoA [peroxisome] + taurochenodeoxycholate [peroxisome]
   Genes: Baat

231. Bile Acid Coenzyme A: Amino Acid N-Acyltransferase (No1)
   chenodeoxycholoyl-CoA [peroxisome] + glycine [peroxisome] + 8.6806e-05 prot_Q91X34 [cytosol] -> CoA [peroxisome] + glycochenodeoxycholate [peroxisome]
   Genes: Baat

232. (No2)
   1.8769e-05 prot_Q8VCH0 [cytosol] + pmet_MA-R01710 [peroxisome] -> chenodeoxycholoyl-CoA [peroxisome] + propanoyl-CoA [peroxisome]
   Genes: Acaa1b

233. (No3)
   1.8769e-05 prot_P21271 [cytosol] + pmet_MA-R01710 [peroxisome] -> chenodeoxycholoyl-CoA [peroxisome] + propanoyl-CoA [peroxisome]
   Genes: Myo5b

234. (No4)
   1.8769e-05 prot_P32020 [cytosol] + pmet_MA-R01710 [peroxisome] -> chenodeoxycholoyl-CoA [peroxisome] + propanoyl-CoA [peroxisome]
   Genes: Scp2

235. (No2)
   1.5288e-07 prot_Q9DBM2 [cytosol] + 1.5288e-07 prot_P51660 [cytosol] + 1.5288e-07 prot_Q8VCH0 [cytosol] + pmet_MA-R01708 [peroxisome] -> 3alpha,7alpha-dihydroxy-24-oxo-5beta-cholestanoyl coa [peroxisome] + H+ [peroxisome] + NADH [peroxisome]
   Genes: Acaa1b and Ehhadh and Hsd17b4

236. Hydroxysteroid (17-Beta) Dehydrogenase 4 (No1)
   (24R,25R)3alpha,7alpha,24-trihydroxy-5beta-cholestanoyl-CoA [peroxisome] + 2 H+ [peroxisome] + 2 NADPH [peroxisome] + O2 [peroxisome] + 1.4172e-06 prot_P51660 [cytosol] -> 3alpha,7alpha-dihydroxy-5beta-cholest-24-enoyl-CoA [peroxisome] + 3 H2O [peroxisome] + 2 NADP+ [peroxisome]
   Genes: Hsd17b4

237. Acyl-Coenzyme A Oxidase 2, Branched Chain (No1)
   3alpha,7alpha-dihydroxy-5beta-cholest-24-enoyl-CoA [peroxisome] + FADH2 [peroxisome] + 0.5 O2 [peroxisome] + 0.00095785 prot_Q9QXD1 [cytosol] -> (24R,25R)3alpha,7alpha,24-trihydroxy-5beta-cholestanoyl-CoA [peroxisome] + FAD [peroxisome]
   Genes: Acox2

238. Peroxisomal Thiolase 2 (No1)
   7 3alpha,7alpha-dihydroxy-5beta-cholest-24-enoyl-CoA [peroxisome] + 3 CO2 [peroxisome] + 8 CoA [peroxisome] + 2 H2O [peroxisome] + 1.8769e-05 prot_P32020 [cytosol] -> 8 propanoyl-CoA [peroxisome] + 7 Chenodeoxyglycocholoyl Coenzyme A [peroxisome]
   Genes: Scp2

239. Bile Acid Coenzyme A: Amino Acid N-Acyltransferase (No1)
   glycine [peroxisome] + Chenodeoxyglycocholoyl Coenzyme A [peroxisome] + 8.6806e-05 prot_Q91X34 [cytosol] -> CoA [peroxisome] + glycochenodeoxycholate [peroxisome]
   Genes: Baat

240. (No2)
   4.9017e-08 prot_Q9DBM2 [cytosol] + 4.9017e-08 prot_P51660 [cytosol] + 4.9017e-08 prot_Q8VCH0 [cytosol] + pmet_MA-R01706 [peroxisome] -> (24R,25R)3alpha,7alpha,24-trihydroxy-5beta-cholestanoyl-CoA [peroxisome]
   Genes: Acaa1b and Ehhadh and Hsd17b4

241. (reversible) (No1)
   25(S)DHCA-CoA [peroxisome] + 4.5612e-06 prot_O09174 [cytosol] -> 25(R)DHCA-CoA [peroxisome]
   Genes: Amacr

242. Alpha-Methylacyl Coenzyme A Racemase (Reductase) (No1)
   25(R)DHCA-CoA [peroxisome] + 0.5 O2 [peroxisome] + 4.5612e-06 prot_O09174 [cytosol] -> 3alpha,7alpha-dihydroxy-5beta-cholest-24-enoyl-CoA [peroxisome] + H2O [peroxisome]
   Genes: Amacr

243. Propionyl Coenzyme A C2-Trimethyltridecanoyltransferase (No1)
   25(R)DHCA-CoA [peroxisome] + CoA [peroxisome] + O2 [peroxisome] + 1.8769e-05 prot_P32020 [cytosol] -> chenodeoxycholoyl-CoA [peroxisome] + H2O [peroxisome] + propanoyl-CoA [peroxisome]
   Genes: Scp2

244. (No2)
   4.6296e-05 prot_Q4LDG0 [cytosol] + pmet_MA-R01700 [peroxisome] -> 25(R)DHCA-CoA [peroxisome] + AMP [peroxisome] + PPi [peroxisome]
   Genes: Slc27a5

245. (No1)
   cholesterol + H+ + NADPH + O2 + 0.0025253 prot_Q9WVK8 -> 24-hydroxycholesterol + H2O + NADP+  (cytosol)
   Genes: Cyp46a1

246. (No1)
   24-hydroxycholesterol + H+ + NADPH + O2 + 0.00010808 prot_Q9JKJ9 -> cholest-5-ene-3beta,7alpha,24(S)-triol + H2O + NADP+  (cytosol)
   Genes: Cyp39a1

247. (No1)
   cholest-5-ene-3beta,7alpha,24(S)-triol + NAD+ + 5.0505e-06 prot_Q9EQC1 -> 4-cholesten-7alpha,24(S)-diol-3-one + H+ + NADH  (cytosol)
   Genes: Hsd3b7

248. (No1)
   4-cholesten-7alpha,24(S)-diol-3-one + H+ + NADPH + O2 + 1.177e-05 prot_O88962 -> 4-cholesten-7alpha,12alpha,24(S)-triol-3-one + H2O + NADP+  (cytosol)
   Genes: Cyp8b1

249. (No1)
   4-cholesten-7alpha,12alpha,24(S)-triol-3-one + H+ + NADPH + 0.00015432 prot_Q8VCX1 -> 5beta-cholestan-7alpha,12alpha,24(S)-triol-3-one + NADP+  (cytosol)
   Genes: Akr1d1

250. MA-R01742, EC 1.1.1.50
   5beta-cholestan-7alpha,12alpha,24(S)-triol-3-one + H+ + NADPH -> 5beta-cholestan-3alpha,7alpha,12alpha,24(S)-tetrol + NADP+  (cytosol)
   Genes: Akr1c20

251. (No1)
   4-cholesten-7alpha,24(S)-diol-3-one + H+ + NADPH + 0.00015432 prot_Q8VCX1 -> 5beta-cholestan-7alpha,24(S)-diol-3-one + NADP+  (cytosol)
   Genes: Akr1d1

252. MA-R01743, EC 1.1.1.50
   5beta-cholestan-7alpha,24(S)-diol-3-one + H+ + NADPH -> 5beta-cholestan-3alpha,7alpha,24(S)-triol + NADP+  (cytosol)
   Genes: Akr1c20

253. (No1)
   5beta-cholestan-3alpha,7alpha,12alpha,24(S)-tetrol [mitochondria] + H+ [mitochondria] + NADPH [mitochondria] + O2 [mitochondria] + 0.00046296 prot_Q9DBG1 [cytosol] -> 5beta-cholestan-3alpha,7alpha,12alpha,24(S),27-pentol [mitochondria] + H2O [mitochondria] + NADP+ [mitochondria]
   Genes: Cyp27a1

254. (No1)
   5beta-cholestan-3alpha,7alpha,12alpha,24(S),27-pentol [mitochondria] + H+ [mitochondria] + NADPH [mitochondria] + O2 [mitochondria] + 0.00046296 prot_Q9DBG1 [cytosol] -> 3alpha,7alpha,12alpha,24(S)-tetrahydroxy-5beta-cholestan-27-al [mitochondria] + 2 H2O [mitochondria] + NADP+ [mitochondria]
   Genes: Cyp27a1

255. (No1)
   3alpha,7alpha,12alpha,24(S)-tetrahydroxy-5beta-cholestan-27-al [mitochondria] + NADPH [mitochondria] + O2 [mitochondria] + 0.00046296 prot_Q9DBG1 [cytosol] -> H2O [mitochondria] + NADP+ [mitochondria] + tetraHCA [mitochondria]
   Genes: Cyp27a1

256. (No1)
   5beta-cholestan-3alpha,7alpha,24(S)-triol [mitochondria] + H+ [mitochondria] + NADPH [mitochondria] + O2 [mitochondria] + 0.00046296 prot_Q9DBG1 [cytosol] -> 5beta-cholestan-3alpha,7alpha,24(S),27-tetrol [mitochondria] + H2O [mitochondria] + NADP+ [mitochondria]
   Genes: Cyp27a1

257. (No1)
   5beta-cholestan-3alpha,7alpha,24(S),27-tetrol [mitochondria] + H+ [mitochondria] + NADPH [mitochondria] + O2 [mitochondria] + 0.00046296 prot_Q9DBG1 [cytosol] -> 3alpha,7alpha,24(S)-trihydroxy-5beta-cholestan-27-al [mitochondria] + 2 H2O [mitochondria] + NADP+ [mitochondria]
   Genes: Cyp27a1

258. (No1)
   3alpha,7alpha,24(S)-trihydroxy-5beta-cholestan-27-al [mitochondria] + NADPH [mitochondria] + O2 [mitochondria] + 0.00046296 prot_Q9DBG1 [cytosol] -> 3,7,24THCA [mitochondria] + H2O [mitochondria] + NADP+ [mitochondria]
   Genes: Cyp27a1

259. (arm)
   ATP + CoA + tetraHCA -> pmet_MA-R01754  (cytosol)
   Genes: Slc27a2 or Slc27a5

260. (No1)
   4.6296e-05 prot_O35488 + pmet_MA-R01754 -> 25(R)TetraHCA-CoA + AMP + PPi  (cytosol)
   Genes: Slc27a2

261. (No2)
   4.6296e-05 prot_Q4LDG0 + pmet_MA-R01754 -> 25(R)TetraHCA-CoA + AMP + PPi  (cytosol)
   Genes: Slc27a5

262. (arm)
   3,7,24THCA + ATP + CoA -> pmet_MA-R01756  (cytosol)
   Genes: Slc27a2 or Slc27a5

263. (No1)
   4.6296e-05 prot_O35488 + pmet_MA-R01756 -> 3,7,24THCA-CoA + AMP + PPi  (cytosol)
   Genes: Slc27a2

264. (No2)
   4.6296e-05 prot_Q4LDG0 + pmet_MA-R01756 -> 3,7,24THCA-CoA + AMP + PPi  (cytosol)
   Genes: Slc27a5

265. (No1)
   25(R)TetraHCA-CoA [peroxisome] + 4.5612e-06 prot_O09174 [cytosol] -> (24R,25R)3alpha,7alpha,12alpha,24-tetrahydroxy-5beta-cholestanoyl-CoA [peroxisome]
   Genes: Amacr

266. (No1)
   3,7,24THCA-CoA [peroxisome] + 4.5612e-06 prot_O09174 [cytosol] -> (24R,25R)3alpha,7alpha,24-trihydroxy-5beta-cholestanoyl-CoA [peroxisome]
   Genes: Amacr

267. (No1)
   cholesterol [mitochondria] + H+ [mitochondria] + NADPH [mitochondria] + O2 [mitochondria] + 0.023742 prot_Q9DBG1 [cytosol] -> 27-hydroxycholesterol [mitochondria] + H2O [mitochondria] + NADP+ [mitochondria]
   Genes: Cyp27a1

268. (No1)
   27-hydroxycholesterol + H+ + NADPH + O2 + 0.0084175 prot_Q60991 -> cholest-5-ene-3beta,7alpha,27-triol + H2O + NADP+  (cytosol)
   Genes: Cyp7b1

269. RE2632C, EC 2.1.1.13
   cholest-5-ene-3beta,7alpha,27-triol + H+ + 2 NADPH + 2 O2 -> 3 H2O + 2 NADP+ + 3beta,7alpha-dihydroxy-5-cholestenoate  (cytosol)

270. RE1829C
   NADP+ + 3beta,7alpha-dihydroxy-5-cholestenoate -> H+ + NADPH + 7alpha-hydroxy-3-oxo-4-cholestenoic acid  (cytosol)

271. RE1829C (reversible)
   H+ + NADPH + 7alpha-hydroxy-3-oxo-4-cholestenoic acid -> NADP+ + 3beta,7alpha-dihydroxy-5-cholestenoate  (cytosol)

272. (No1)
   cholest-5-ene-3beta,7alpha,27-triol + NAD+ + 5.0505e-06 prot_Q9EQC1 -> 4-cholesten-7alpha,27-diol-3-one + H+ + NADH  (cytosol)
   Genes: Hsd3b7

273. (No1)
   4-cholesten-7alpha,27-diol-3-one + H+ + NADPH + O2 + 1.177e-05 prot_O88962 -> 4-cholesten-7alpha,12alpha,27-triol-3-one + H2O + NADP+  (cytosol)
   Genes: Cyp8b1

274. (No1)
   4-cholesten-7alpha,12alpha,27-triol-3-one + H+ + NADPH + 0.00015432 prot_Q8VCX1 -> 5beta-cholestan-7alpha,12alpha,27-triol-3-one + NADP+  (cytosol)
   Genes: Akr1d1

275. MA-R01770, EC 1.1.1.50
   5beta-cholestan-7alpha,12alpha,27-triol-3-one + H+ + NADPH -> 5beta-cholestane-3alpha,7alpha,12alpha,26-tetrol + NADP+  (cytosol)
   Genes: Akr1c20

276. (No1)
   4-cholesten-7alpha,27-diol-3-one + H+ + NADPH + 0.00015432 prot_Q8VCX1 -> 5beta-cholestan-7alpha,27-diol-3-one + NADP+  (cytosol)
   Genes: Akr1d1

277. MA-R01771, EC 1.1.1.50
   5beta-cholestan-7alpha,27-diol-3-one + H+ + NADPH -> 5beta-cholestane-3alpha,7alpha,26-triol + NADP+  (cytosol)
   Genes: Akr1c20

278. (reversible) (arm)
   5beta-cholestane-3alpha,7alpha,26-triol + NAD+ -> pmet_MA-R01684_REV  (cytosol)
   Genes: Adh1 or Adh4 or Adh5 or Adh6b or Adh7 or Adhfe1

279. (reversible) (No1)
   0.00038742 prot_P00329 + pmet_MA-R01684_REV -> 3alpha,7alpha-dihydroxy-5beta-cholestan-26-al + H+ + NADH  (cytosol)
   Genes: Adh1

280. RE1807C, EC 5.3.3.8
   3alpha,7alpha-dihydroxy-5beta-cholestan-26-al + H2O + NADP+ -> 3alpha,7alpha-dihydroxy-5beta-cholestanate + 2 H+ + NADPH  (cytosol)

281. RE1807C (reversible), EC 5.3.3.8
   3alpha,7alpha-dihydroxy-5beta-cholestanate + 2 H+ + NADPH -> 3alpha,7alpha-dihydroxy-5beta-cholestan-26-al + H2O + NADP+  (cytosol)

282. RE1804C (reversible), EC 1.5.3.11
   3alpha,7alpha-dihydroxy-5beta-cholestan-26-al + H+ + NADH -> NAD+ + 5beta-cholestane-3alpha,7alpha,27-triol  (cytosol)

283. RE1804C, EC 1.5.3.11
   NAD+ + 5beta-cholestane-3alpha,7alpha,27-triol -> 3alpha,7alpha-dihydroxy-5beta-cholestan-26-al + H+ + NADH  (cytosol)

284. (arm)
   3alpha,7alpha-dihydroxy-5beta-cholestan-26-al + H+ + NADH -> pmet_MA-R01684  (cytosol)
   Genes: Adh1 or Adh4 or Adh5 or Adh6b or Adh7 or Adhfe1

285. (No1)
   1.292e-06 prot_P00329 + pmet_MA-R01684 -> 5beta-cholestane-3alpha,7alpha,26-triol + NAD+  (cytosol)
   Genes: Adh1

286. (No2)
   0.013889 prot_Q9QYY9 + pmet_MA-R01684 -> 5beta-cholestane-3alpha,7alpha,26-triol + NAD+  (cytosol)
   Genes: Adh4

287. (No3)
   8.0515e-06 prot_P28474 + pmet_MA-R01684 -> 5beta-cholestane-3alpha,7alpha,26-triol + NAD+  (cytosol)
   Genes: Adh5

288. (No4)
   1.292e-06 prot_Q64437 + pmet_MA-R01684 -> 5beta-cholestane-3alpha,7alpha,26-triol + NAD+  (cytosol)
   Genes: Adh7

289. (No5)
   6.7751e-06 prot_Q8R0N6 + pmet_MA-R01684 -> 5beta-cholestane-3alpha,7alpha,26-triol + NAD+  (cytosol)
   Genes: Adhfe1

290. (arm)
   3alpha,7alpha-dihydroxy-5beta-cholestan-26-al + H2O + NAD+ -> pmet_MA-R01692  (cytosol)
   Genes: Aldh1b1 or Aldh2 or Aldh3a2 or Aldh7a1 or Aldh9a1

291. (No1)
   7.9365e-05 prot_Q9CZS1 + pmet_MA-R01692 -> 3alpha,7alpha-dihydroxy-5beta-cholestanate + 2 H+ + NADH  (cytosol)
   Genes: Aldh1b1

292. (arm)
   3alpha,7alpha-dihydroxy-5beta-cholestanate + ATP + CoA -> pmet_MA-R01697  (cytosol)
   Genes: Slc27a2 or Slc27a5

293. (No1)
   4.6296e-05 prot_O35488 + pmet_MA-R01697 -> 25(R)DHCA-CoA + AMP + PPi  (cytosol)
   Genes: Slc27a2

294. Propionyl Coenzyme A C2-Trimethyltridecanoyltransferase, EC 2.3.1.154
   25(R)DHCA-CoA + CoA + O2 -> chenodeoxycholoyl-CoA + H2O + propanoyl-CoA  (cytosol)

295. (No2)
   4.6296e-05 prot_Q4LDG0 + pmet_MA-R01697 -> 25(R)DHCA-CoA + AMP + PPi  (cytosol)
   Genes: Slc27a5

296. (reversible) (arm)
   3alpha,7alpha-dihydroxy-5beta-cholestanate + 2 H+ + NADH -> pmet_MA-R01692_REV  (cytosol)
   Genes: Aldh1b1 or Aldh2 or Aldh3a2 or Aldh7a1 or Aldh9a1

297. (reversible) (No1)
   4.1152e-06 prot_Q9CZS1 + pmet_MA-R01692_REV -> 3alpha,7alpha-dihydroxy-5beta-cholestan-26-al + H2O + NAD+  (cytosol)
   Genes: Aldh1b1

298. (reversible) (No2)
   4.1152e-06 prot_P47738 + pmet_MA-R01692_REV -> 3alpha,7alpha-dihydroxy-5beta-cholestan-26-al + H2O + NAD+  (cytosol)
   Genes: Aldh2

299. (reversible) (No3)
   4.1152e-06 prot_P47740 + pmet_MA-R01692_REV -> 3alpha,7alpha-dihydroxy-5beta-cholestan-26-al + H2O + NAD+  (cytosol)
   Genes: Aldh3a2

300. (reversible) (No4)
   4.1152e-06 prot_Q9DBF1 + pmet_MA-R01692_REV -> 3alpha,7alpha-dihydroxy-5beta-cholestan-26-al + H2O + NAD+  (cytosol)
   Genes: Aldh7a1

301. (reversible) (No5)
   4.1152e-06 prot_Q9JLJ2 + pmet_MA-R01692_REV -> 3alpha,7alpha-dihydroxy-5beta-cholestan-26-al + H2O + NAD+  (cytosol)
   Genes: Aldh9a1

302. (No2)
   7.9365e-05 prot_P47738 + pmet_MA-R01692 -> 3alpha,7alpha-dihydroxy-5beta-cholestanate + 2 H+ + NADH  (cytosol)
   Genes: Aldh2

303. (No3)
   7.9365e-05 prot_P47740 + pmet_MA-R01692 -> 3alpha,7alpha-dihydroxy-5beta-cholestanate + 2 H+ + NADH  (cytosol)
   Genes: Aldh3a2

304. (No4)
   7.9365e-05 prot_Q9DBF1 + pmet_MA-R01692 -> 3alpha,7alpha-dihydroxy-5beta-cholestanate + 2 H+ + NADH  (cytosol)
   Genes: Aldh7a1

305. (No5)
   7.9365e-05 prot_Q9JLJ2 + pmet_MA-R01692 -> 3alpha,7alpha-dihydroxy-5beta-cholestanate + 2 H+ + NADH  (cytosol)
   Genes: Aldh9a1

306. (reversible) (No2)
   0.013889 prot_Q9QYY9 + pmet_MA-R01684_REV -> 3alpha,7alpha-dihydroxy-5beta-cholestan-26-al + H+ + NADH  (cytosol)
   Genes: Adh4

307. (reversible) (No3)
   0.00011111 prot_P28474 + pmet_MA-R01684_REV -> 3alpha,7alpha-dihydroxy-5beta-cholestan-26-al + H+ + NADH  (cytosol)
   Genes: Adh5

308. (reversible) (No4)
   0.00038742 prot_Q64437 + pmet_MA-R01684_REV -> 3alpha,7alpha-dihydroxy-5beta-cholestan-26-al + H+ + NADH  (cytosol)
   Genes: Adh7

309. (reversible) (No5)
   5.0505e-06 prot_Q8R0N6 + pmet_MA-R01684_REV -> 3alpha,7alpha-dihydroxy-5beta-cholestan-26-al + H+ + NADH  (cytosol)
   Genes: Adhfe1

310. (No1)
   cholesterol [endoplasmic reticulum] + H+ [endoplasmic reticulum] + NADPH [endoplasmic reticulum] + O2 [endoplasmic reticulum] + 0.041646 prot_Q9Z0F5 [cytosol] -> 25-hydroxycholesterol [endoplasmic reticulum] + H2O [endoplasmic reticulum] + NADP+ [endoplasmic reticulum]
   Genes: Ch25h

311. (No1)
   cholesterol [endoplasmic reticulum] + H+ [endoplasmic reticulum] + NADPH [endoplasmic reticulum] + O2 [endoplasmic reticulum] + 0.041646 prot_Q9Z0F5 [cytosol] -> 20-hydroxycholesterol [endoplasmic reticulum] + H2O [endoplasmic reticulum] + NADP+ [endoplasmic reticulum]
   Genes: Ch25h

312. (arm)
   20-hydroxycholesterol + NAD+ -> pmet_MA-R01783  (endoplasmic reticulum)
   Genes: Hsd3b1 or Hsd3b6

313. (No1)
   0.0023148 prot_P24815 [cytosol] + pmet_MA-R01783 [endoplasmic reticulum] -> 7alpha-hydroxycholest-4-en-3-one [endoplasmic reticulum] + H+ [endoplasmic reticulum] + NADH [endoplasmic reticulum]
   Genes: Hsd3b1

314. (No2)
   0.0023148 prot_O35469 [cytosol] + pmet_MA-R01783 [endoplasmic reticulum] -> 7alpha-hydroxycholest-4-en-3-one [endoplasmic reticulum] + H+ [endoplasmic reticulum] + NADH [endoplasmic reticulum]
   Genes: Hsd3b6

315. (No1)
   cholesterol [mitochondria] + H+ [mitochondria] + NADPH [mitochondria] + O2 [mitochondria] + 0.041646 prot_Q9Z0F5 [cytosol] -> 26-hydroxycholesterol [mitochondria] + H2O [mitochondria] + NADP+ [mitochondria]
   Genes: Ch25h

316. RE2814M, EC 3.5.1.14
   26-hydroxycholesterol + NAD+ -> H+ + NADH + 7alpha-hydroxycholest-4-en-3-one  (mitochondria)

317. 3Alpha-Hydroxysteroid 3-Dehydrogenase (Si-Specific) (reversible), EC 1.1.1.50
   2 H+ + 2 NADPH + 7alpha-hydroxycholest-4-en-3-one -> 5beta-cholestane-3alpha,7alpha-diol + 2 NADP+  (mitochondria)

318. 3Alpha-Hydroxysteroid 3-Dehydrogenase (Si-Specific), EC 1.1.1.50
   5beta-cholestane-3alpha,7alpha-diol + 2 NADP+ -> 2 H+ + 2 NADPH + 7alpha-hydroxycholest-4-en-3-one  (mitochondria)

319. RE2814M (reversible), EC 3.5.1.14
   H+ + NADH + 7alpha-hydroxycholest-4-en-3-one -> 26-hydroxycholesterol + NAD+  (mitochondria)

320. (No1)
   26-hydroxycholesterol [mitochondria] + NADP+ [mitochondria] + 0.00046296 prot_Q9DBG1 [cytosol] -> 3beta-hydroxy-5-cholestenal [mitochondria] + H+ [mitochondria] + NADPH [mitochondria]
   Genes: Cyp27a1

321. (No1)
   3beta-hydroxy-5-cholestenal [mitochondria] + H2O [mitochondria] + NADP+ [mitochondria] + 0.00046296 prot_Q9DBG1 [cytosol] -> 3beta-hydroxy-5-cholestene-27-oate [mitochondria] + 2 H+ [mitochondria] + NADPH [mitochondria]
   Genes: Cyp27a1

322. (No1)
   3beta-hydroxy-5-cholestene-27-oate [mitochondria] + H+ [mitochondria] + NADPH [mitochondria] + O2 [mitochondria] + 0.00046296 prot_Q9DBG1 [cytosol] -> 3beta,7alpha-dihydroxy-5-cholestenoate [mitochondria] + H2O [mitochondria] + NADP+ [mitochondria]
   Genes: Cyp27a1

323. (No1)
   3beta,7alpha-dihydroxy-5-cholestenoate [mitochondria] + NADP+ [mitochondria] + 0.00046296 prot_Q9DBG1 [cytosol] -> 7alpha-hydroxy-3-oxo-4-cholestenoic acid [mitochondria] + H+ [mitochondria] + NADPH [mitochondria]
   Genes: Cyp27a1

324. (reversible) (No1)
   3beta-hydroxy-5-cholestene-27-oate [mitochondria] + 2 H+ [mitochondria] + NADPH [mitochondria] + 0.00046296 prot_Q9DBG1 [cytosol] -> 3beta-hydroxy-5-cholestenal [mitochondria] + H2O [mitochondria] + NADP+ [mitochondria]
   Genes: Cyp27a1

325. (reversible) (No1)
   3beta-hydroxy-5-cholestenal [mitochondria] + H+ [mitochondria] + NADPH [mitochondria] + 0.00046296 prot_Q9DBG1 [cytosol] -> 26-hydroxycholesterol [mitochondria] + NADP+ [mitochondria]
   Genes: Cyp27a1

326. (arm)
   26-hydroxycholesterol + H+ + NADPH + O2 -> pmet_MA-R01798  (mitochondria)
   Genes: Cyp27a1 or Cyp2e1

327. (No1)
   0.00046296 prot_Q9DBG1 [cytosol] + pmet_MA-R01798 [mitochondria] -> cholest-5-ene-3beta,7alpha,27-triol [mitochondria] + H2O [mitochondria] + NADP+ [mitochondria]
   Genes: Cyp27a1

328. (No1)
   cholest-5-ene-3beta,7alpha,27-triol [mitochondria] + H+ [mitochondria] + 2 NADPH [mitochondria] + 2 O2 [mitochondria] + 0.00046296 prot_Q9DBG1 [cytosol] -> 3beta,7alpha-dihydroxy-5-cholestenoate [mitochondria] + 3 H2O [mitochondria] + 2 NADP+ [mitochondria]
   Genes: Cyp27a1

329. (No2)
   1.177e-05 prot_Q05421 [cytosol] + pmet_MA-R01798 [mitochondria] -> cholest-5-ene-3beta,7alpha,27-triol [mitochondria] + H2O [mitochondria] + NADP+ [mitochondria]
   Genes: Cyp2e1

330. Steroid Delta-Isomerase (reversible) (arm)
   H+ + NADH + 7alpha-hydroxycholest-4-en-3-one -> pmet_MA-R02881_REV  (mitochondria)
   Genes: Hsd3b1 or Hsd3b6

331. Steroid Delta-Isomerase (reversible) (No1)
   0.00016835 prot_P24815 [cytosol] + pmet_MA-R02881_REV [mitochondria] -> NAD+ [mitochondria] + 20-hydroxycholesterol [mitochondria]
   Genes: Hsd3b1

332. Steroid Delta-Isomerase (arm)
   NAD+ + 20-hydroxycholesterol -> pmet_MA-R02881  (mitochondria)
   Genes: Hsd3b1 or Hsd3b6

333. Steroid Delta-Isomerase (No1)
   0.0023148 prot_P24815 [cytosol] + pmet_MA-R02881 [mitochondria] -> H+ [mitochondria] + NADH [mitochondria] + 7alpha-hydroxycholest-4-en-3-one [mitochondria]
   Genes: Hsd3b1

334. Steroid Delta-Isomerase (No2)
   0.0023148 prot_O35469 [cytosol] + pmet_MA-R02881 [mitochondria] -> H+ [mitochondria] + NADH [mitochondria] + 7alpha-hydroxycholest-4-en-3-one [mitochondria]
   Genes: Hsd3b6

335. Steroid Delta-Isomerase (reversible) (No2)
   0.00016835 prot_O35469 [cytosol] + pmet_MA-R02881_REV [mitochondria] -> NAD+ [mitochondria] + 20-hydroxycholesterol [mitochondria]
   Genes: Hsd3b6

336. (No1)
   5beta-cholestane-3alpha,7alpha-diol [mitochondria] + H+ [mitochondria] + NADPH [mitochondria] + O2 [mitochondria] + 0.00046296 prot_Q9DBG1 [cytosol] -> 5beta-cholestane-3alpha,7alpha,26-triol [mitochondria] + H2O [mitochondria] + NADP+ [mitochondria]
   Genes: Cyp27a1

337. (No1)
   5beta-cholestane-3alpha,7alpha,26-triol [mitochondria] + NADP+ [mitochondria] + 0.00046296 prot_Q9DBG1 [cytosol] -> 3alpha,7alpha-dihydroxy-5beta-cholestan-26-al [mitochondria] + H+ [mitochondria] + NADPH [mitochondria]
   Genes: Cyp27a1

338. (No1)
   3alpha,7alpha-dihydroxy-5beta-cholestan-26-al [mitochondria] + NADPH [mitochondria] + O2 [mitochondria] + 0.00046296 prot_Q9DBG1 [cytosol] -> 3alpha,7alpha-dihydroxy-5beta-cholestanate [mitochondria] + H2O [mitochondria] + NADP+ [mitochondria]
   Genes: Cyp27a1

339. RE1807M (reversible) (No1)
   3alpha,7alpha-dihydroxy-5beta-cholestanate [mitochondria] + 2 H+ [mitochondria] + NADPH [mitochondria] + 0.00046296 prot_Q9DBG1 [cytosol] -> 3alpha,7alpha-dihydroxy-5beta-cholestan-26-al [mitochondria] + H2O [mitochondria] + NADP+ [mitochondria]
   Genes: Cyp27a1

340. RE1807M (No1)
   3alpha,7alpha-dihydroxy-5beta-cholestan-26-al [mitochondria] + H2O [mitochondria] + NADP+ [mitochondria] + 0.00046296 prot_Q9DBG1 [cytosol] -> 3alpha,7alpha-dihydroxy-5beta-cholestanate [mitochondria] + 2 H+ [mitochondria] + NADPH [mitochondria]
   Genes: Cyp27a1

341. RE1804M (reversible) (No1)
   3alpha,7alpha-dihydroxy-5beta-cholestan-26-al [mitochondria] + H+ [mitochondria] + NADH [mitochondria] + 0.00046296 prot_Q9DBG1 [cytosol] -> 5beta-cholestane-3alpha,7alpha,26-triol [mitochondria] + NAD+ [mitochondria]
   Genes: Cyp27a1

342. 5-Beta-Cytochrome P450, Family 27, Subfamily A, Polypeptide 1 (No1)
   5beta-cholestane-3alpha,7alpha,26-triol [mitochondria] + H+ [mitochondria] + NADPH [mitochondria] + O2 [mitochondria] + 0.00046296 prot_Q9DBG1 [cytosol] -> 3alpha,7alpha-dihydroxy-5beta-cholestan-26-al [mitochondria] + 2 H2O [mitochondria] + NADP+ [mitochondria]
   Genes: Cyp27a1

343. RE1804M (No1)
   5beta-cholestane-3alpha,7alpha,26-triol [mitochondria] + NAD+ [mitochondria] + 0.00046296 prot_Q9DBG1 [cytosol] -> 3alpha,7alpha-dihydroxy-5beta-cholestan-26-al [mitochondria] + H+ [mitochondria] + NADH [mitochondria]
   Genes: Cyp27a1

344. (No1)
   5beta-cholestane-3alpha,7alpha-diol [mitochondria] + H+ [mitochondria] + NADPH [mitochondria] + O2 [mitochondria] + 0.00046296 prot_Q9DBG1 [cytosol] -> 5beta-cholestane-3alpha,7alpha,27-triol [mitochondria] + H2O [mitochondria] + NADP+ [mitochondria]
   Genes: Cyp27a1

345. (No1)
   5beta-cholestane-3alpha,7alpha,27-triol [mitochondria] + NAD+ [mitochondria] + 0.00046296 prot_Q9DBG1 [cytosol] -> 3alpha,7alpha-dihydroxy-5beta-cholestan-27-al [mitochondria] + H+ [mitochondria] + NADH [mitochondria]
   Genes: Cyp27a1

346. (No1)
   3alpha,7alpha-dihydroxy-5beta-cholestan-27-al [mitochondria] + H2O [mitochondria] + NADP+ [mitochondria] + 0.00046296 prot_Q9DBG1 [cytosol] -> 3alpha,7alpha-dihydroxy-5beta-cholestanate [mitochondria] + 2 H+ [mitochondria] + NADPH [mitochondria]
   Genes: Cyp27a1

347. (No1)
   cholesterol [endoplasmic reticulum] + H+ [endoplasmic reticulum] + NADPH [endoplasmic reticulum] + O2 [endoplasmic reticulum] + 0.041646 prot_Q9Z0F5 [cytosol] -> 26-hydroxycholesterol [endoplasmic reticulum] + H2O [endoplasmic reticulum] + NADP+ [endoplasmic reticulum]
   Genes: Ch25h

348. MA-R01787
   26-hydroxycholesterol + NAD+ -> 7alpha-hydroxycholest-4-en-3-one + H+ + NADH  (endoplasmic reticulum)

349. Oxysterol 7Alpha-Hydroxylase (No1)
   26-hydroxycholesterol [endoplasmic reticulum] + H+ [endoplasmic reticulum] + NADPH [endoplasmic reticulum] + O2 [endoplasmic reticulum] + 0.0084175 prot_Q60991 [cytosol] -> H2O [endoplasmic reticulum] + NADP+ [endoplasmic reticulum] + cholest-5-ene-3beta,7alpha,27-triol [endoplasmic reticulum]
   Genes: Cyp7b1

350. (No1)
   cholesterol + H+ + NADPH + O2 + 0.041646 prot_Q9Z0F5 -> 26-hydroxycholesterol + H2O + NADP+  (cytosol)
   Genes: Ch25h

351. RE1827C, EC 5.3.3.1
   26-hydroxycholesterol + NADP+ -> H+ + NADPH + 3beta-hydroxy-5-cholestenal  (cytosol)

352. RE1830C, EC 1.14.13.67
   H2O + NADP+ + 3beta-hydroxy-5-cholestenal -> 2 H+ + NADPH + 3beta-hydroxy-5-cholestene-27-oate  (cytosol)

353. RE1828C
   H+ + NADPH + O2 + 3beta-hydroxy-5-cholestene-27-oate -> H2O + NADP+ + 3beta,7alpha-dihydroxy-5-cholestenoate  (cytosol)

354. RE1830C (reversible), EC 1.14.13.67
   2 H+ + NADPH + 3beta-hydroxy-5-cholestene-27-oate -> H2O + NADP+ + 3beta-hydroxy-5-cholestenal  (cytosol)

355. RE1827C (reversible), EC 5.3.3.1
   H+ + NADPH + 3beta-hydroxy-5-cholestenal -> 26-hydroxycholesterol + NADP+  (cytosol)

356. (arm)
   26-hydroxycholesterol + H+ + NADPH + O2 -> pmet_MA-R01797  (cytosol)
   Genes: Cyp27a1 or Cyp2e1

357. (No1)
   0.00046296 prot_Q9DBG1 + pmet_MA-R01797 -> cholest-5-ene-3beta,7alpha,27-triol + H2O + NADP+  (cytosol)
   Genes: Cyp27a1

358. (No2)
   1.177e-05 prot_Q05421 + pmet_MA-R01797 -> cholest-5-ene-3beta,7alpha,27-triol + H2O + NADP+  (cytosol)
   Genes: Cyp2e1

359. (No1)
   5beta-cholestan-3alpha,7alpha,12alpha-triol [endoplasmic reticulum] + H+ [endoplasmic reticulum] + NADPH [endoplasmic reticulum] + O2 [endoplasmic reticulum] + 0.00010808 prot_Q64464 [cytosol] -> 5beta-cholestane-3alpha,7alpha,12alpha,25-tetrol [endoplasmic reticulum] + H2O [endoplasmic reticulum] + NADP+ [endoplasmic reticulum]
   Genes: Cyp3a13

360. (No1)
   5beta-cholestane-3alpha,7alpha,12alpha,25-tetrol [endoplasmic reticulum] + H+ [endoplasmic reticulum] + NADPH [endoplasmic reticulum] + O2 [endoplasmic reticulum] + 0.00046296 prot_Q9DBG1 [cytosol] -> 5beta-cholestane-3alpha,7alpha,12alpha,24s,25-pentol [endoplasmic reticulum] + H2O [endoplasmic reticulum] + NADP+ [endoplasmic reticulum]
   Genes: Cyp27a1

361. (reversible) (arm)
   5beta-cholestane-3alpha,7alpha,12alpha,24s,25-pentol + NADP+ -> pmet_MA-R01813_REV  (endoplasmic reticulum)
   Genes: Adh5 or Akr1b8 or Akr1c20 or Akr1c6 or Bdh2 or Cbr4 or Ctbp1 or Dhrs2 or H2-Ke6 or Hsd11b2 or Hsd17b11 or Hsd17b14 or Hsd3b7 or Htatip2 or Mdh1b or Rdh10 or Rdh12 or Rdh13 or Rdh14 or Sdr16c5 or Sdr42e1 or Sdr9c7 or Wwox

362. (reversible) (No1)
   1.292e-06 prot_P28474 [cytosol] + pmet_MA-R01813_REV [endoplasmic reticulum] -> 3alpha,7alpha,12alpha,25-tetrahydroxy-5beta-cholestane-24-one [endoplasmic reticulum] + H+ [endoplasmic reticulum] + NADPH [endoplasmic reticulum]
   Genes: Adh5

363. (arm)
   3alpha,7alpha,12alpha,25-tetrahydroxy-5beta-cholestane-24-one + H+ + NADPH -> pmet_MA-R01813  (endoplasmic reticulum)
   Genes: Adh5 or Akr1b8 or Akr1c20 or Akr1c6 or Bdh2 or Cbr4 or Ctbp1 or Dhrs2 or H2-Ke6 or Hsd11b2 or Hsd17b11 or Hsd17b14 or Hsd3b7 or Htatip2 or Mdh1b or Rdh10 or Rdh12 or Rdh13 or Rdh14 or Sdr16c5 or Sdr42e1 or Sdr9c7 or Wwox

364. (No1)
   1.292e-06 prot_P28474 [cytosol] + pmet_MA-R01813 [endoplasmic reticulum] -> 5beta-cholestane-3alpha,7alpha,12alpha,24s,25-pentol [endoplasmic reticulum] + NADP+ [endoplasmic reticulum]
   Genes: Adh5

365. (No2)
   1.9425e-06 prot_P45377 [cytosol] + pmet_MA-R01813 [endoplasmic reticulum] -> 5beta-cholestane-3alpha,7alpha,12alpha,24s,25-pentol [endoplasmic reticulum] + NADP+ [endoplasmic reticulum]
   Genes: Akr1b8

366. (No3)
   8.1699e-06 prot_P70694 [cytosol] + pmet_MA-R01813 [endoplasmic reticulum] -> 5beta-cholestane-3alpha,7alpha,12alpha,24s,25-pentol [endoplasmic reticulum] + NADP+ [endoplasmic reticulum]
   Genes: Akr1c6

367. (No4)
   8.1699e-06 prot_Q8JZV9 [cytosol] + pmet_MA-R01813 [endoplasmic reticulum] -> 5beta-cholestane-3alpha,7alpha,12alpha,24s,25-pentol [endoplasmic reticulum] + NADP+ [endoplasmic reticulum]
   Genes: Bdh2

368. (No5)
   8.1699e-06 prot_Q91VT4 [cytosol] + pmet_MA-R01813 [endoplasmic reticulum] -> 5beta-cholestane-3alpha,7alpha,12alpha,24s,25-pentol [endoplasmic reticulum] + NADP+ [endoplasmic reticulum]
   Genes: Cbr4

369. (No6)
   8.1699e-06 prot_O88712 [cytosol] + pmet_MA-R01813 [endoplasmic reticulum] -> 5beta-cholestane-3alpha,7alpha,12alpha,24s,25-pentol [endoplasmic reticulum] + NADP+ [endoplasmic reticulum]
   Genes: Ctbp1

370. (No7)
   6.6138e-05 prot_P50171 [cytosol] + pmet_MA-R01813 [endoplasmic reticulum] -> 5beta-cholestane-3alpha,7alpha,12alpha,24s,25-pentol [endoplasmic reticulum] + NADP+ [endoplasmic reticulum]

371. (No8)
   8.1699e-06 prot_P51661 [cytosol] + pmet_MA-R01813 [endoplasmic reticulum] -> 5beta-cholestane-3alpha,7alpha,12alpha,24s,25-pentol [endoplasmic reticulum] + NADP+ [endoplasmic reticulum]
   Genes: H2-Ke6

372. (No9)
   6.6138e-05 prot_Q9EQ06 [cytosol] + pmet_MA-R01813 [endoplasmic reticulum] -> 5beta-cholestane-3alpha,7alpha,12alpha,24s,25-pentol [endoplasmic reticulum] + NADP+ [endoplasmic reticulum]
   Genes: Hsd11b2

373. (No10)
   8.1699e-06 prot_Q9EQC1 [cytosol] + pmet_MA-R01813 [endoplasmic reticulum] -> 5beta-cholestane-3alpha,7alpha,12alpha,24s,25-pentol [endoplasmic reticulum] + NADP+ [endoplasmic reticulum]
   Genes: Hsd17b11

374. (No11)
   8.1699e-06 prot_Q9Z2G9 [cytosol] + pmet_MA-R01813 [endoplasmic reticulum] -> 5beta-cholestane-3alpha,7alpha,12alpha,24s,25-pentol [endoplasmic reticulum] + NADP+ [endoplasmic reticulum]

375. (No12)
   8.1699e-06 prot_Q5F204 [cytosol] + pmet_MA-R01813 [endoplasmic reticulum] -> 5beta-cholestane-3alpha,7alpha,12alpha,24s,25-pentol [endoplasmic reticulum] + NADP+ [endoplasmic reticulum]
   Genes: Hsd3b7

376. (No13)
   0.00092593 prot_Q8VCH7 [cytosol] + pmet_MA-R01813 [endoplasmic reticulum] -> 5beta-cholestane-3alpha,7alpha,12alpha,24s,25-pentol [endoplasmic reticulum] + NADP+ [endoplasmic reticulum]
   Genes: Htatip2

377. (No14)
   0.00092593 prot_Q8BYK4 [cytosol] + pmet_MA-R01813 [endoplasmic reticulum] -> 5beta-cholestane-3alpha,7alpha,12alpha,24s,25-pentol [endoplasmic reticulum] + NADP+ [endoplasmic reticulum]
   Genes: Mdh1b

378. (No15)
   0.00092593 prot_Q8CEE7 [cytosol] + pmet_MA-R01813 [endoplasmic reticulum] -> 5beta-cholestane-3alpha,7alpha,12alpha,24s,25-pentol [endoplasmic reticulum] + NADP+ [endoplasmic reticulum]
   Genes: Rdh10

379. (No16)
   0.00092593 prot_Q9ERI6 [cytosol] + pmet_MA-R01813 [endoplasmic reticulum] -> 5beta-cholestane-3alpha,7alpha,12alpha,24s,25-pentol [endoplasmic reticulum] + NADP+ [endoplasmic reticulum]
   Genes: Rdh12

Subsystem: Bile acid biosynthesis